androstenedione degradation in an organism or community that the file does not name
Subsystem of filtered-Reactions.tbl (DriesClose/Validation-PaRMMoSaHN), a genome-scale metabolic model of an organism or community that the file does not name. It holds 38 reactions and 3 genes.

1. Succinyl-CoA:acetyl-CoA C-acyltransferase, EC 2.3.1.9, 2.3.1.16
   CoA + 3-Oxoadipyl-CoA -> Acetyl-CoA + Succinyl-CoA  (cytosol)
   Genes: BCPNCO_14705 or BCPNCO_19510

2. acetyl-CoA:propanoyl-CoA 2-C-acetyltransferase, EC 2.3.1.9, 2.3.1.16
   Acetyl-CoA + Propionyl-CoA <-> CoA + 2-Methylacetoacetyl-CoA  (cytosol)
   Genes: BCPNCO_14705 or BCPNCO_19510

3. butanoyl-CoA:acetyl-CoA C-butanoyltransferase, EC 2.3.1.9, 2.3.1.16
   Acetyl-CoA + Butyryl-CoA <-> CoA + 3-Oxohexanoyl-CoA  (cytosol)
   Genes: BCPNCO_14705 or BCPNCO_19510

4. (S)-Hydroxyhexanoyl-CoA:NAD+ oxidoreductase, EC 1.1.1.35
   NAD + (S)-Hydroxyhexanoyl-CoA <-> H+ + NADH + 3-Oxohexanoyl-CoA  (cytosol)
   Genes: BCPNCO_13885

5. Octanoyl-CoA:acetyl-CoA C-acyltransferase, EC 2.3.1.9, 2.3.1.16
   Acetyl-CoA + Octanoyl-CoA <-> CoA + 3-Oxodecanoyl-CoA  (cytosol)
   Genes: BCPNCO_14705 or BCPNCO_19510

6. (S)-Hydroxydecanoyl-CoA:NAD+ oxidoreductase, EC 1.1.1.35
   NAD + (S)-Hydroxydecanoyl-CoA <-> H+ + NADH + 3-Oxodecanoyl-CoA  (cytosol)
   Genes: BCPNCO_13885

7. myristoyl-CoA:acetylCoA C-myristoyltransferase, EC 2.3.1.9, 2.3.1.16
   Acetyl-CoA + Myristoyl-CoA <-> CoA + 3-Oxopalmitoyl-CoA  (cytosol)
   Genes: BCPNCO_14705 or BCPNCO_19510

8. (S)-3-Hydroxyhexadecanoyl-CoA:NAD+ oxidoreductase, EC 1.1.1.35
   NAD + (S)-3-Hydroxyhexadecanoyl-CoA <-> H+ + NADH + 3-Oxopalmitoyl-CoA  (cytosol)
   Genes: BCPNCO_13885

9. Decanoyl-CoA:acetyl-CoA C-acyltransferase, EC 2.3.1.9, 2.3.1.16
   Acetyl-CoA + Decanoyl-CoA <-> CoA + 3-Oxododecanoyl-CoA  (cytosol)
   Genes: BCPNCO_14705 or BCPNCO_19510

10. (S)-3-Hydroxydodecanoyl-CoA:NAD+ oxidoreductase, EC 1.1.1.35
   NAD + (S)-3-Hydroxydodecanoyl-CoA <-> H+ + NADH + 3-Oxododecanoyl-CoA  (cytosol)
   Genes: BCPNCO_13885

11. Hexanoyl-CoA:acetyl-CoA C-acyltransferase, EC 2.3.1.9, 2.3.1.16
   Acetyl-CoA + Hexanoyl-CoA <-> CoA + 3-Oxooctanoyl-CoA  (cytosol)
   Genes: BCPNCO_14705 or BCPNCO_19510

12. (S)-Hydroxyoctanoyl-CoA:NAD+ oxidoreductase, EC 1.1.1.35
   NAD + (S)-Hydroxyoctanoyl-CoA <-> H+ + NADH + 3-Oxooctanoyl-CoA  (cytosol)
   Genes: BCPNCO_13885

13. rxn03796, EC 2.3.1.9, 2.3.1.16
   CoA + Benzoyl acetyl-CoA <-> H+ + Acetyl-CoA + Benzoyl-CoA  (cytosol)
   Genes: BCPNCO_14705 or BCPNCO_19510

14. Acyl-CoA:acetyl-CoA C-acyltransferase, EC 2.3.1.9, 2.3.1.16
   Acetyl-CoA + Acyl-CoA <-> CoA + 3-Oxoacyl-CoA  (cytosol)
   Genes: BCPNCO_14705 or BCPNCO_19510

15. (3S)-3-Hydroxyacyl-CoA:NAD+ oxidoreductase, EC 1.1.1.35
   NAD + (S)-3-Hydroxyacyl-CoA <-> H+ + NADH + 3-Oxoacyl-CoA  (cytosol)
   Genes: BCPNCO_13885

16. Lauroyl-CoA:acetyl-CoA C-acyltransferase, EC 2.3.1.9, 2.3.1.16
   Acetyl-CoA + Lauroyl-CoA <-> CoA + 3-Oxotetradecanoyl-CoA  (cytosol)
   Genes: BCPNCO_14705 or BCPNCO_19510

17. (S)-3-Hydroxytetradecanoyl-CoA:NAD+ oxidoreductase, EC 1.1.1.35
   H+ + NADH + 3-Oxotetradecanoyl-CoA -> NAD + (S)-3-Hydroxytetradecanoyl-CoA  (cytosol)
   Genes: BCPNCO_13885

18. rxn07681, EC 2.3.1.9, 2.3.1.16
   Acetyl-CoA + OPC6-CoA <-> CoA + 3-Oxo-OPC8-CoA  (cytosol)
   Genes: BCPNCO_14705 or BCPNCO_19510

19. rxn07680, EC 1.1.1.35
   NAD + 3-Hydroxy-OPC8-CoA <-> H+ + NADH + 3-Oxo-OPC8-CoA  (cytosol)
   Genes: BCPNCO_13885

20. rxn07685, EC 2.3.1.9, 2.3.1.16
   Acetyl-CoA + OPC4-CoA <-> CoA + 3-Oxo-OPC6-CoA  (cytosol)
   Genes: BCPNCO_14705 or BCPNCO_19510

21. rxn07684, EC 1.1.1.35
   NAD + 3-Hydroxy-OPC6-CoA <-> H+ + NADH + 3-Oxo-OPC6-CoA  (cytosol)
   Genes: BCPNCO_13885

22. rxn07689, EC 2.3.1.9, 2.3.1.16
   Acetyl-CoA + (+)-7-Isojasmonic acid CoA <-> CoA + 3-Oxo-OPC4-CoA  (cytosol)
   Genes: BCPNCO_14705 or BCPNCO_19510

23. rxn07688, EC 1.1.1.35
   NAD + 3-Hydroxy-OPC4-CoA <-> H+ + NADH + 3-Oxo-OPC4-CoA  (cytosol)
   Genes: BCPNCO_13885

24. rxn07727, EC 2.3.1.9, 2.3.1.16
   Acetyl-CoA + (4Z,7Z,10Z,13Z,16Z,19Z)-Docosahexaenoyl-CoA <-> CoA + (6Z,9Z,12Z,15Z,18Z,21Z)-3-Oxotetracosahexa-6,9,12,15,18,21-enoyl-CoA  (cytosol)
   Genes: BCPNCO_14705 or BCPNCO_19510

25. rxn07743, EC 2.3.1.9, 2.3.1.16
   Acetyl-CoA + (4Z,7Z,10Z,13Z,16Z)-Docosapentaenoyl-CoA <-> CoA + (6Z,9Z,12Z,15Z,18Z)-3-Oxotetracosapenta-6,9,12,15,18-enoyl-CoA  (cytosol)
   Genes: BCPNCO_14705 or BCPNCO_19510

26. 7-methyl-3-oxo-6-octenoyl-CoA:acetyl-CoA C-acyltransferase, EC 2.3.1.9, 2.3.1.16
   CoA + 7-Methyl-3-oxo-6-octenoyl-CoA <-> Acetyl-CoA + 5-Methylhex-4-enoyl-CoA  (cytosol)
   Genes: BCPNCO_14705 or BCPNCO_19510

27. 3-methylcrotonyl-CoA:acetyl-CoA C-acyltransferase, EC 2.3.1.9, 2.3.1.16
   CoA + 5-Methyl-3-oxo-4-hexenoyl-CoA <-> H+ + Acetyl-CoA + Dimethylacryloyl-CoA  (cytosol)
   Genes: BCPNCO_14705 or BCPNCO_19510

28. (S)-3-Hydroxybutanoyl-CoA:NAD+ oxidoreductase, EC 1.1.1.35
   NAD + (S)-3-Hydroxybutyryl-CoA <-> H+ + NADH + Acetoacetyl-CoA  (cytosol)
   Genes: BCPNCO_13885

29. 3alpha,7alpha,24-trihydroxy-5beta-cholestanoyl-CoA:NAD+ oxidoreductase, EC 1.1.1.35
   NAD + 3alpha,7alpha,24-Trihydroxy-5beta-cholestanoyl-CoA <-> H+ + NADH + 3alpha,7alpha-Dihydroxy-5beta-24-oxocholestanoyl-CoA  (cytosol)
   Genes: BCPNCO_13885

30. acetyl-CoA C-acyltransferase, putative / 3-ketoacyl-CoA thiolase, putative, EC 2.3.1.9, 2.3.1.16
   CoA + 3alpha,7alpha-Dihydroxy-5beta-24-oxocholestanoyl-CoA -> Propionyl-CoA + Chenodeoxyglycocholoyl-CoA  (cytosol)
   Genes: BCPNCO_14705 or BCPNCO_19510

31. 3alpha,7alpha,12alpha,24-tetrahydroxy-5beta-cholestanoyl-CoA:NAD+ oxidoreductase, EC 1.1.1.35
   NAD + 3alpha,7alpha,12alpha,24-Tetrahydroxy-5beta-cholestanoyl-CoA <-> H+ + NADH + 3alpha,7alpha,12alpha-Trihydroxy-5beta-24-oxocholestanoyl-CoA  (cytosol)
   Genes: BCPNCO_13885

32. 3alpha,7alpha,12alpha,24-tetrahydroxy-5beta-cholestanoyl-CoA:NAD+ oxidoreductase, EC 1.1.1.35
   NAD + (24R,25R)-3alpha,7alpha,12alpha,24-Tetrahydroxy-5beta-cholestan-26- oyl-CoA <-> H+ + NADH + 3alpha,7alpha,12alpha-Trihydroxy-5beta-24-oxocholestanoyl-CoA  (cytosol)
   Genes: BCPNCO_13885

33. (3S)-3-Hydroxyacyl-CoA:NAD+ oxidoreductase, EC 1.1.1.35
   NAD + (Hydroxymethylphenyl)succinyl-CoA <-> H+ + NADH + Benzoylsuccinyl-CoA  (cytosol)
   Genes: BCPNCO_13885

34. (S)-3-hydroxyacyl-CoA:NAD+ oxidoreductase, EC 1.1.1.35
   H+ + NADH + 3-Oxoadipyl-CoA -> NAD + (3S)-3-Hydroxyadipyl-CoA  (cytosol)
   Genes: BCPNCO_13885

35. 3-hydroxy-5-methylhex-4-enoyl-CoA:NAD+ oxidoreductase, EC 1.1.1.35
   NAD + 3-Hydroxy-5-methylhex-4-enoyl-CoA <-> H+ + NADH + 5-Methyl-3-oxo-4-hexenoyl-CoA  (cytosol)
   Genes: BCPNCO_13885

36. 3-hydroxyacyl-CoA dehydrogenase (3-oxooctadecanoyl-CoA), EC 1.1.1.35
   NAD + (S)-3-Hydroxyoctadecanoyl-CoA -> H+ + NADH + 3-Oxostearoyl-CoA  (cytosol)
   Genes: BCPNCO_13885

37. 3-ketoacyl-CoA thiolase, EC 2.3.1.9, 2.3.1.16
   CoA + 3-Oxostearoyl-CoA -> H+ + Acetyl-CoA + Palmitoyl-CoA  (cytosol)
   Genes: BCPNCO_14705 or BCPNCO_19510

38. 3-Hydroxy-2-methylpropanoate:NAD+ oxidoreductase, EC 1.1.1.35
   NAD + (2R)-3-hydroxy-2-methylpropanoate <-> H+ + NADH + (2S)-2-methyl-3-oxopropanoate  (cytosol)
   Genes: BCPNCO_13885

Genes: BCPNCO_14705, BCPNCO_19510, BCPNCO_13885